AGORA 1.03 Bacteroides sp. 2_1_33B: NAD metabolism
Organism: Bacteroides sp. 2_1_33B
16 reactions and 12 genes.

reaction | equation | compartment | EC | gene rule | PMID
L-aspartate oxidase | L-aspartate(1-) + H2O + O2 → Hydrogen peroxide + Ammonium + Oxaloacetate | cytosol | 1.4.3.16, 1.4.3.2 | 469589.3.peg.1552 | -
L-aspartate oxidase | L-aspartate(1-) + Fumarate → H+ + Iminoaspartate + Succinate | cytosol | 1.5.99 | - | -
quinolinate synthase | Dihydroxyacetone phosphate + Iminoaspartate → 2 H2O + phosphate + quinolinate(2-) | cytosol | 2.5.1.72 | 469589.3.peg.1570 | -
Nicotinate-Nucleotide Diphosphorylase (Carboxylating) | 2 H+ + 5-Phospho-alpha-D-ribose 1-diphosphate + quinolinate(2-) → CO2 + Nicotinate D-ribonucleotide + Diphosphate | cytosol | 2.4.2.19 | 469589.3.peg.2662 | -
Nicotinate-Nucleotide Adenylyltransferase | ATP + H+ + Nicotinate D-ribonucleotide → Deamino-NAD+ + Diphosphate | cytosol | 2.7.7.1, 2.7.7.18 | 469589.3.peg.3460 | -
NAD synthase (nh3) | ATP + Deamino-NAD+ + Ammonium → AMP + H+ + NAD+ + Diphosphate | cytosol | 6.3.1.5, 6.3.5.1 | 469589.3.peg.3291 | -
NAD Synthase (Glutamine-Hydrolysing) | ATP + Deamino-NAD+ + L-glutamine + H2O → AMP + L-glutamate(1-) + H+ + NAD+ + Diphosphate | cytosol | 6.3.5.1 | 469589.3.peg.2088 or 469589.3.peg.3291 | -
Nicotinate-nucleotide dimethylbenzimidazole phosphoribosyltransferase | 5,6-Dimethylbenzimidazole + Nicotinate D-ribonucleotide → N1-(5-Phospho-alpha-D-ribosyl)-5,6-dimethylbenzimidazole + H+ + Nicotinate | cytosol | 2.4.2.21 | 469589.3.peg.3916 | -
NAPRTase | H+ + Nicotinate + 5-Phospho-alpha-D-ribose 1-diphosphate → Nicotinate D-ribonucleotide + Diphosphate | cytosol | 2.4.2.11 | - | -
Nicotinate D-Ribonucleotide Phosphohydrolase | H2O + Nicotinate D-ribonucleotide → Nicotinate D-ribonucleoside + phosphate | cytosol | 3.1.3.-, 3.1.3.5 | 469589.3.peg.1262 or 469589.3.peg.2282 | -
nucleotide phosphatase | H+ + Nicotinate + alpha-D-Ribose 1-phosphate ⇌ Nicotinate D-ribonucleoside + phosphate | cytosol | 2.4.2.1 | 469589.3.peg.2694 or 469589.3.peg.454 | -
L-aspartate oxidase | L-aspartate(1-) + O2 → Hydrogen peroxide + H+ + Iminoaspartate | cytosol | 1.4.3.16 | 469589.3.peg.1552 | -
L-aspartate oxidase | L-aspartate(1-) + FMN → Reduced FMN + H+ + Iminoaspartate | cytosol | - | 469589.3.peg.1552 | -
NAD Kinase | ATP + NAD+ → ADP + H+ + NADP+ | cytosol | 2.7.1.23 | 469589.3.peg.1155 | -
NAD kinase (dTTP) | dTTP + NAD+ → dTDP + H+ + NADP+ | cytosol | 2.7.1.23 | 469589.3.peg.1155 | -
Purine-Nucleoside Phosphorylase | phosphate + N-Ribosylnicotinamide ⇌ H+ + Nicotinamide + alpha-D-Ribose 1-phosphate | cytosol | 2.4.2, 2.4.2.1 | 469589.3.peg.2694 or 469589.3.peg.454 | -

Genes: 469589.3.peg.1552, 469589.3.peg.1155, 469589.3.peg.3291, 469589.3.peg.2088, 469589.3.peg.3460, 469589.3.peg.3916, 469589.3.peg.2662, 469589.3.peg.2694, 469589.3.peg.454, 469589.3.peg.1262, 469589.3.peg.2282, 469589.3.peg.1570